1496.1556.PATRIC.KEGGprot.bhi (csbl/cdifficile_diet_interactions): Benzoate degradation
Organism: an organism or community that the file does not name
4 reactions and 9 genes.
The model file names no subsystems; reactions are grouped by the subsystem or pathway that their identifiers have in BiGG, VMH, KEGG or MetaCyc, so a group may be only a fragment of its pathway.
Identifiers like pnp:IJ22_48610 are KEGG genes, often of other species, which seem to stand in for this genome's matching genes.

1. 2-Hydroxymuconate-Semialdehyde Formylhydrolase, EC 3.7.1.9
   2-Hydroxymuconic semialdehyde + H2O -> Formate + H+ + Oxopent-4-enoate  (cytosol)
   Genes: pnp:IJ22_48610

2. 4-Carboxymuconolactone carboxy-lyase, EC 4.1.1.44
   4-Carboxymuconolactone + H+ -> 3-oxoadipate-enol-lactone + CO2  (cytosol)
   Genes: mhu:Mhun_2735 or rsc:RCFBP_11121

3. 4-Carboxymethylbut-3-en-4-olide enol-lactonohydrolase, EC 3.1.1.24
   3-oxoadipate-enol-lactone + H2O <-> 3-Oxoadipate + H+  (cytosol)
   Genes: bcl:ABC1120 or hru:Halru_2066 or play:DNR44_016215 or fsu:Fisuc_1824 or prt:AUC31_05655

4. 2,5-Dihydro-5-oxofuran-2-acetate lyase (decyclizing), EC 5.5.1.1
   cis,cis-Muconate + H+ <-> (+)-Muconolactone  (cytosol)
   Genes: bkw:BkAM31D_16425